Cardiolipin Biosynthesis CL(16:0/20:3(11Z,14Z,17Z)/20:2(11Z,14Z)/16:0) (SMP0207282)

Organism: Homo sapiens
Category: Metabolite Pathway / Metabolic

Description
Cardiolipin (CL) is an important component of the inner mitochondrial membrane where it constitutes about 20% of the total lipid composition. It is essential for the optimal function of numerous enzymes that are involved in mitochondrial energy metabolism (Wikipedia). Cardiolipin biosynthesis occurs mainly in the mitochondria, but there also exists an alternative synthesis route for CDP-diacylglycerol that takes place in the endoplasmic reticulum. This second route may supplement this pathway. All membrane-localized enzymes are coloured dark green in the image. First, dihydroxyacetone phosphate (or glycerone phosphate) from glycolysis is used by the cytosolic enzyme glycerol-3-phosphate dehydrogenase [NAD(+)] to synthesize sn-glycerol 3-phosphate. Second, the mitochondrial outer membrane enzyme glycerol-3-phosphate acyltransferase esterifies an acyl-group to the sn-1 position of sn-glycerol 3-phosphate to form 1-acyl-sn-glycerol 3-phosphate (lysophosphatidic acid or LPA). Third, the enzyme 1-acyl-sn-glycerol-3-phosphate acyltransferase converts LPA into phosphatidic acid (PA or 1,2-diacyl-sn-glycerol 3-phosphate) by esterifying an acyl-group to the sn-2 position of the glycerol backbone. PA is then transferred to the inner mitochondrial membrane to continue cardiolipin synthesis. Fourth, magnesium-dependent phosphatidate cytidylyltransferase catalyzes the conversion of PA into CDP-diacylglycerol. Fifth, CDP-diacylglycerol--glycerol-3-phosphate 3-phosphatidyltransferase synthesizes phosphatidylglycerophosphate (PGP). Sixth, phosphatidylglycerophosphatase and protein-tyrosine phosphatase dephosphorylates PGP to form phosphatidylglycerol (PG). Last, cardiolipin synthase catalyzes the synthesis of cardiolipin by transferring a phosphatidyl group from a second CDP-diacylglycerol to PG. It requires a divalent metal cation cofactor.

Reactions among these elements
1. Dihydroxyacetone phosphate + NADH => Glycerol 3-phosphate + NAD; catalysed by Glycerol-3-phosphate dehydrogenase [NAD(+)], cytoplasmic (GPD1)

Proteins
Glycerol-3-phosphate dehydrogenase [NAD(+)], cytoplasmic (GPD1, P21695); 1-Acyl-sn-glycerol-3-phosphate acyltransferase epsilon (AGPAT5, Q9NUQ2); Phosphatidate cytidylyltransferase 2 (CDS2, O95674); CDP-diacylglycerol--glycerol-3-phosphate 3-phosphatidyltransferase, mitochondrial (PGS1, Q32NB8); Phosphatidylglycerophosphatase and protein-tyrosine phosphatase 1 (PTPMT1, Q8WUK0); Cardiolipin synthase (CRLS1, Q9UJA2); Glycerol-3-phosphate acyltransferase

Genes in the diagram
GPAM

Metabolites
Coenzyme A; Cytidine monophosphate; Cytidine triphosphate; Dihydroxyacetone phosphate; Eicosatrienoyl-CoA; Glycerol 3-phosphate; Hydrogen Ion; LysoPA(16:0/0:0); NAD; NADH; PG(16:0/16:0); Phosphate; Pyrophosphate; Water

References
PMID 16678169, PMID 21173190, PMID 22409430, PMID 16460752, PMID 24549054, PMID 7772607, PMID 14702039, PMID 17974005